ST32116_grampos_2022gapclosed (jeremymchacon/comets_protocols): Phosphate and sulfur
Organism: an organism or community that the file does not name
7 reactions and 1 gene.
The model file names no subsystems; reactions are grouped by the subsystem or pathway that their identifiers have in BiGG, VMH, KEGG or MetaCyc, so a group may be only a fragment of its pathway.

reaction | equation | compartment | EC | gene rule | PMID
FMN dependent monooxygenase  ethanesulfonate | O2 + Ethanesulfonate + Flavin mononucleotide reduced → Acetaldehyde + FMN + H+ + H2O + Sulfite | cytosol | - | ST2774273947 | -
FmnRD dependent monooxygenase  methanesulfonate | Methanesulfonate + O2 + Flavin mononucleotide reduced → Formaldehyde + FMN + H+ + H2O + Sulfite | cytosol | - | ST2774273947 | -
FMN dependent monooxygenase  butanesulfonate | O2 + Butanesulfonate + Flavin mononucleotide reduced → Butanal + FMN + H+ + H2O + Sulfite | cytosol | - | ST2774273947 | -
FMN dependent monooxygenase  hexanesulfonate | O2 + Flavin mononucleotide reduced + Hexanesulfonate → FMN + H+ + H2O + Sulfite + Hexanal | cytosol | - | ST2774273947 | -
FMN dependent monooxygenase  taurine | O2 + Taurine + Flavin mononucleotide reduced → FMN + H+ + H2O + Sulfite + Aminoacetaldehyde | cytosol | - | ST2774273947 | -
FMN dependent monooxygenase  sulfoacetate | O2 + Flavin mononucleotide reduced + Sulfoacetate → FMN + Glyoxylate + H+ + H2O + Sulfite | cytosol | - | ST2774273947 | -
FMN dependent monooxygenase  isethionate | O2 + Flavin mononucleotide reduced + Isethionate → FMN + Glycolaldehyde + H+ + H2O + Sulfite | cytosol | - | ST2774273947 | -